Cysteine and methionine metabolism in Limosilactobacillus reuteri
Subsystem of Lactobacillus reuteri strain 609l (Tjmoutinho/Lactobacillus), a genome-scale metabolic model of Limosilactobacillus reuteri. It holds 9 reactions and 12 genes.
The model file names no subsystems; reactions are grouped by the subsystem or pathway that their identifiers have in BiGG, VMH, KEGG or MetaCyc, so a group may be only a fragment of its pathway.

1. Methylthioadenosine methylthioribohydrolase, EC 3.2.2.16, 3.2.2.9
   H2O + 5-Methylthioadenosine ⇌ Adenine + 5-Methylthio-D-ribose  (cytosol)
   Genes: 1598_._317_._peg_._287 and 1598_._317_._peg_._287

2. S-Adenosyl-L-homocysteine homocysteinylribohydrolase, EC 3.2.2.9
   H2O + S-Adenosyl-homocysteine ⇌ Adenine + S-Ribosylhomocysteine  (cytosol)
   Genes: 1598_._317_._peg_._287 and 1598_._317_._peg_._287

3. 5-Methyltetrahydropteroyltri-L-glutamate:L-homocysteine S-methyltransferase, EC 2.1.1.14
   Homocysteine + 5-Methyltetrahydropteroyltri-L-glutamate ⇌ L-Methionine + Tetrahydropteroyltri-L-glutamate  (cytosol)
   Genes: 1598_._317_._peg_._1594

4. ATP:L-methionine S-adenosyltransferase, EC 2.5.1.6
   H2O + ATP + L-Methionine → Phosphate + PPi + S-Adenosyl-L-methionine + H+  (cytosol)
   Genes: 1598_._317_._peg_._1705

5. 2-keto-4-methylthiobutyrate transamination, EC 2.6.1.5, 2.6.1.57
   L-Glutamate + 4-methylthio 2-oxobutyrate ⇌ 2-Oxoglutarate + L-Methionine  (cytosol)
   Genes: 1598_._317_._peg_._816

6. 3-Mercaptolactate:NAD+ oxidoreductase, EC 1.1.1.27
   NAD + 3-Mercaptolactate ⇌ NADH + H+ + Mercaptopyruvate  (cytosol)
   Genes: 1598_._317_._peg_._1033 or 1598_._317_._peg_._1681 or 1598_._317_._peg_._1771 or 1598_._317_._peg_._1789 or 1598_._317_._peg_._38

7. Succinyl-CoA:L-homoserine O-succinyltransferase, EC 2.3.1.46
   Succinyl-CoA + L-Homoserine → CoA + O-Succinyl-L-homoserine  (cytosol)
   Genes: 1598_._317_._peg_._1872

8. O3-acetyl-L-serine:hydrogen-sulfide 2-amino-2-carboxyethyltransferase, EC 2.5.1.47, 2.5.1.65
   H2S + O-Acetyl-L-serine → Acetate + L-Cysteine  (cytosol)
   Genes: 1598_._317_._peg_._1871

9. L-Cysteine hydrogen-sulfide-lyase (deaminating; pyruvate-forming), EC 4.1.99.1, 4.4.1.1, 4.4.1.28
   H2O + L-Cysteine → NH3 + Pyruvate + H+ + H2S  (cytosol)
   Genes: 1598_._317_._peg_._873

Genes: 1598_._317_._peg_._287, 1598_._317_._peg_._1871, 1598_._317_._peg_._1594, 1598_._317_._peg_._873, 1598_._317_._peg_._1705, 1598_._317_._peg_._1033, 1598_._317_._peg_._1681, 1598_._317_._peg_._1771, 1598_._317_._peg_._1789, 1598_._317_._peg_._38, 1598_._317_._peg_._816, 1598_._317_._peg_._1872